Nucleotide Metabolism in Escherichia coli O16:H48 (genome 2605619.8)
Subsystem of BiGGr 2605619_8, a genome-scale metabolic model of Escherichia coli O16:H48 (genome 2605619.8). It holds 9 reactions and 9 genes.
The model file names no subsystems; reactions are grouped by the subsystem or pathway that their identifiers have in BiGG, VMH, KEGG or MetaCyc, so a group may be only a fragment of its pathway.

reaction | equation | compartment | EC | gene rule | PMID
CYTDK2_1: cytidine kinase (GTP) | cytidine + GTP(4-) → cytidine 5'-monophosphate(2-) + GDP(3-) + hydron | cytosol | - | IJAIGKOA_01645 | -
DURIPP_1: deoxyuridine phosphorylase | 2'-deoxyuridine + hydrogenphosphate ⇌ 2-deoxy-alpha-D-ribose 1-phosphate(2-) + uracil | cytosol | - | IJAIGKOA_03775 or IJAIGKOA_03773 | -
PUNP2_1: purine-nucleoside phosphorylase (Deoxyadenosine) | 2'-deoxyadenosine + hydrogenphosphate ⇌ 2-deoxy-alpha-D-ribose 1-phosphate(2-) + adenine | cytosol | - | IJAIGKOA_03773 | -
URIK1_1: uridine kinase (ATP:Uridine) | ATP(4-) + uridine → ADP(3-) + hydron + uridine 5'-monophosphate(2-) | cytosol | - | IJAIGKOA_01645 | -
NTPP2_1: Nucleoside triphosphate pyrophosphorylase (gtp) | GTP(4-) + water → guanosine 5'-monophosphate(2-) + hydron + diphosphate(3-) | cytosol | - | IJAIGKOA_03659 or IJAIGKOA_00930 | -
ADPRDP_1: ADPribose diphosphatase | ADP-D-ribose(2-) + water → adenosine 5'-monophosphate(2-) + 2 hydron + D-ribofuranose 5-phosphate(2-) | cytosol | - | IJAIGKOA_00317 or IJAIGKOA_00683 | -
NTPP9_1: Nucleoside triphosphate pyrophosphorylase (itp) | water + ITP(4-) → hydron + IMP(2-) + diphosphate(3-) | cytosol | - | IJAIGKOA_00760 | -
NTPP11_1: Nucleoside triphosphate pyrophosphorylase (xtp) | water + XTP(4-) → hydron + diphosphate(3-) + 5'-xanthylate(2-) | cytosol | - | IJAIGKOA_00760 | -
ATPX5P: pyridoxamine kinase | ATP(4-) + pyridoxaminium(1+) → ADP(3-) + hydron + pyridoxamine 5'-phosphate(1-) | cytosol | - | IJAIGKOA_01283 | -